A KEGG organism pathway
Organism: Escherichia coli O145:H28 RM13516 (EHEC) (Prokaryotes > Bacteria > Enterobacteria > Escherichia)
Derived from the reference map by orthology, which does not show that the pathway is active here.

Interactions and regulation (reference wiring, genes placed by orthology)
* Key: -> activation, -| inhibition, => induced expression, =| repressed expression, --- binding, -+- dissociation, ..> indirect effect, -/- lost interaction, ... state change.
* alpha-D-Galactosyl-(1->4)-beta-D-galactosyl-(1->4)-beta-D-glucosyl-(1<->1)-ceramide -> stx2B
* stx2B -+- stx2A

Genes
* fliC (ECRM13516_2409): Flagellar biosynthesis protein FliC [K02406]
* ssaG (ECRM13516_4469): Type III secretion protein SsaG [K03221]
* ECRM13516_1144: fimbrial subunit CupA1 [K07345]
* fimA (ECRM13516_5272): type 1 fimbriae major subunit FimA [K07345]
* stx2A (ECRM13516_2316): Shiga-like toxin II subunit A precursor [K11006]
* stx2B (ECRM13516_2315): Shiga-like toxin II subunit B precursor [K11007]
* espG (ECRM13516_4503): T3SS secreted effector protein EspG [K12785]
* espO (ECRM13516_1432): secreted effector OspE [K13793]
* espO_2 (ECRM13516_1634): secreted effector OspE [K13793]
* nleE (ECRM13516_5228): T3SS secreted effector protein NleE [K23654]

Name of this pathway: Shigellosis - Escherichia coli O145:H28 RM13516 (EHEC)
KEGG pathway ecoh05131
Class: Human Diseases > Infectious disease: bacterial

Shigellosis, or bacillary dysentery, is an intestinal infection caused by Shigella, a genus of enterobacteria. Shigella are potential food-borne pathogens that are capable of colonizing the intestinal epithelium by exploiting epithelial-cell functions and circumventing the host innate immune response. During basolateral entry into the host-cell cytoplasm, Shigella deliver a subset of effectors into the host cells through the type III secretion system. The effectors induce membrane ruffling through the stimulation of the Rac1-WAVE-Arp2/3 pathway, enabling bacterial entry into the epithelial cells. During multiplication within the cells, Shigella secrete another subset of effectors. VirG induces actin polymerization at one pole of the bacteria, allowing the bacteria to spread intracellularly and to infect adjacent cells. OspF, OspG and IpaH(9.8) downregulate the production of proinflammatory cytokines such as IL-8, helping bacteria circumvent the innate immune response.

Modules complete in this genome
* EHEC pathogenicity signature, Shiga toxin (M00363)
